KBase model GCF_000014825.1: Phenylalanine metabolism
Organism: Rhodopseudomonas palustris BisA53
5 reactions and 8 genes.
The model file names no subsystems; reactions are grouped by the subsystem or pathway that their identifiers have in BiGG, VMH, KEGG or MetaCyc, so a group may be only a fragment of its pathway.

reaction | equation | compartment | EC | gene rule | PMID
rxn01843_c0: 2-phenylacetamide amidohydrolase | H2O + H+ + 2-Phenylacetamide ⇌ NH3 + PACT | cytosol | 3.5.1.4 | RPE_RS00775 | -
rxn01842_c0: Phenylacetate:CoA ligase | ATP + CoA + PACT → PPi + AMP + 2 H+ + Phenylacetyl-CoA | cytosol | 6.2.1.30 | RPE_RS05010 | -
rxn00171_c0: acetaldehyde:NAD+ oxidoreductase (CoA-acetylating) | NAD + CoA + Acetaldehyde ⇌ NADH + Acetyl-CoA + H+ | cytosol | 1.2.1.10 | RPE_RS18485 | -
rxn04750_c0: (S)-3-hydroxyacyl-CoA:NAD+ oxidoreductase | NAD + 4 H+ + (3S)-3-Hydroxyadipyl-CoA ⇌ NADH + 3-Oxoadipyl-CoA | cytosol | 1.1.1.157, 1.1.1.35 | RPE_RS03370 and RPE_RS10730 and RPE_RS18905 and RPE_RS16160 | -
rxn00493_c0: L-Phenylalanine:2-oxoglutarate aminotransferase | 2-Oxoglutarate + L-Phenylalanine ⇌ L-Glutamate + Phenylpyruvate | cytosol | 2.6.1.1, 2.6.1.5, 2.6.1.57 | RPE_RS21720 | -